FRUCTOSE AND MANNOSE METABOLISM in an organism or community that the file does not name
Subsystem of AUG15_reduced_model_CF_ZeLa_P8_Bio144 (LewisLabUCSD/iCHO3K), a genome-scale metabolic model of an organism or community that the file does not name. It holds 19 reactions and 25 genes.

1. Fucokinase, EC 2.7.1.52
   atp c10h12n5o13p3 + l-fucose => H+ + adp c10h12n5o10p2 + l-fucose 1-phosphate  (cytosol)
   Genes: Fcsk

2. fucose-1-phosphate guanylyltransferase, EC 2.7.7.30
   H+ + gtp c10h12n5o14p3 + l-fucose 1-phosphate <=> diphosphate + gdp-l-fucose  (cytosol)
   Genes: Fpgt

3. hexokinase (D-mannose:ATP), EC 2.7.1.1, 2.7.1.7
   atp c10h12n5o13p3 + d-mannose => H+ + adp c10h12n5o10p2 + d-mannose 6-phosphate  (cytosol)
   Genes: Gck or Hk1 or Hk2 or Hk3 or Hkdc1

4. mannose-6-phosphate isomerase, EC 5.3.1.8
   d-mannose 6-phosphate <=> d-fructose 6-phosphate  (cytosol)
   Genes: Mpi

5. phosphofructokinase (UTP-dependent)
   Uridine 5'-triphosphate + d-fructose 6-phosphate => H+ + d-fructose 1,6-bisphosphate + udp c9h11n2o12p2  (cytosol)
   Genes: Pfkp or Pfkl or Pfkm or (Pfkp and Pfkl) or (Pfkp and Pfkm) or (Pfkm and Pfkl)

6. 6-phosphofructo-2-kinase, EC 2.7.1.105
   atp c10h12n5o13p3 + d-fructose 6-phosphate => H+ + adp c10h12n5o10p2 + d fructose 2 6 bisphosphate c6h10o12p2  (cytosol)
   Genes: Pfkfb1 or Pfkfb3 or Pfkfb4 or Pfkfb2

7. Fructose-2,6-bisphosphate 2-phosphatase, EC 3.1.3.46
   h2o + d fructose 2 6 bisphosphate c6h10o12p2 => phosphate + d-fructose 6-phosphate  (cytosol)
   Genes: Pfkfb1 or Pfkfb3 or Pfkfb4 or Pfkfb2 or Tigar

8. phosphomannomutase, EC 5.4.2.8
   d-mannose 1-phosphate <=> d-mannose 6-phosphate  (cytosol)
   Genes: Pmm2 or Pmm1

9. mannose-1-phosphate guanylyltransferase (GDP), EC 2.7.7.22
   H+ + gdp c10h12n5o11p2 + d-mannose 1-phosphate => phosphate + gdp-d-mannose  (cytosol)
   Genes: Gmppa or Gmppb

10. GDP-D-mannose dehydratase, EC 4.2.1.47
   gdp-d-mannose => h2o + gdp-4-dehydro-6-deoxy-d-mannose  (cytosol)
   Genes: Gmds

11. GTP:alpha-D-mannose-1-phosphate guanylyltransferase Fructose and mannose metabolism EC:2.7.7.13
   H+ + gtp c10h12n5o14p3 + d-mannose 1-phosphate => diphosphate + gdp-d-mannose  (cytosol)
   Genes: Gmppa or Gmppb

12. Glycolysis / Glyconeogenesis EC:2.7.1.1
   itp c10h11n4o14p3 + d-mannose => H+ + idp c10h11n4o11p2 + d-mannose 6-phosphate  (cytosol)
   Genes: Hk1 or Hk2 or Hk3

13. Glycolysis / Glyconeogenesis EC:2.7.1.1
   datp c10h12n5o12p3 + d-mannose => H+ + dadp c10h12n5o9p2 + d-mannose 6-phosphate  (cytosol)
   Genes: Hk1 or Hk2 or Hk3

14. D-sorbitol reductase, EC 1.1.1.19, 1.1.1.2, 1.1.1.21
   H+ + NADPH + d-glucose => NADP+ + Sorbitol  (cytosol)
   Genes: Akr1a1 or Akr1b1

15. D-sorbitol dehydrogenase (D-fructose producing), EC 1.1.1.14, 1.1.1.15
   NAD+ + Sorbitol => H+ + NADH + d-fructose  (cytosol)
   Genes: Sord

16. hexokinase (D-fructose:ATP), EC 2.7.1.1, 2.7.1.4
   atp c10h12n5o13p3 + d-fructose => H+ + adp c10h12n5o10p2 + d-fructose 6-phosphate  (cytosol)
   Genes: Gck or Hk1 or Hk2 or Hk3 or Hkdc1

17. Glycolysis / Glyconeogenesis EC:2.7.1.1
   itp c10h11n4o14p3 + d-fructose => H+ + d-fructose 6-phosphate + idp c10h11n4o11p2  (cytosol)
   Genes: Hk1 or Hk2 or Hk3

18. Glycolysis / Glyconeogenesis EC:2.7.1.1
   datp c10h12n5o12p3 + d-fructose => H+ + d-fructose 6-phosphate + dadp c10h12n5o9p2  (cytosol)
   Genes: Hk1 or Hk2 or Hk3

19. triokinase, EC 2.7.1.28
   atp c10h12n5o13p3 + d-glyceraldehyde => H+ + adp c10h12n5o10p2 + glyceraldehyde 3-phosphate  (cytosol)
   Genes: Tkfc

Genes: Pfkp, Pfkl, Pfkm, Fpgt, Pfkfb1, Pfkfb3, Pfkfb4, Pfkfb2, Tigar, Fcsk, Gmds, Gck, Hk1, Hk2, Hk3, Hkdc1, Gmppa, Gmppb, Mpi, Pmm2, Pmm1, Sord, Akr1a1, Akr1b1, Tkfc